One subsystem of KBase model GCF_000010505.1, a genome-scale metabolic model of Porphyromonas gingivalis ATCC 33277: 10 reactions.
The model file names no subsystems; reactions are grouped by the subsystem or pathway that their identifiers have in BiGG, VMH, KEGG or MetaCyc, so a group may be only a fragment of its pathway.

1. LPS heptose kinase I (LPS core synthesis)
   ATP + heptosyl-heptosyl-kdo2-lipidA => ADP + 4 H+ + phospho-heptosyl-heptosyl-kdo2-lipidA  (cytosol)

2. heptosyltransferase III (LPS core synthesis)
   ADP-L-glycero-D-manno-heptose + phospho-heptosyl-heptosyl-kdo2-lipidA => ADP + heptosyl-phospho-heptosyl-heptosyl-kdo2-lipidA  (cytosol)

3. LPS heptose kinase II (LPS core synthesis)
   ATP + heptosyl-phospho-heptosyl-heptosyl-kdo2-lipidA => ADP + H+ + phospho-heptosyl-phospho-heptosyl-heptosyl-kdo2-lipidA  (cytosol)

4. 3-deoxy-D-manno-octulosonic acid transferase III (LPS core biosynthesis)
   CMP-KDO + phospho-heptosyl-phospho-heptosyl-heptosyl-kdo2-lipidA => CMP + H+ + kdo-phospho-heptosyl-phospho-heptosyl-heptosyl-kdo2-lipidA  (cytosol)

5. rhamnosyltransferase I (LPS core biosynthesis)
   4 H+ + dTDP-rhamnose + kdo-phospho-heptosyl-phospho-heptosyl-heptosyl-kdo2-lipidA => dTDP + inner core oligosaccharide lipid A  (cytosol)

6. glucosyltransferase I (LPS core synthesis)
   UDP-glucose + inner core oligosaccharide lipid A => UDP + 4 H+ + glucosyl-inner core oligosaccharide lipid A  (cytosol)

7. galactosyltransferase I (LPS core synthesis)
   UDP-glucose + glucosyl-inner core oligosaccharide lipid A => UDP + galactosyl-glucosyl-inner core oligosaccharide lipid A  (cytosol)

8. glucosyltransferase II (LPS core synthesis)
   UDP-glucose + galactosyl-glucosyl-inner core oligosaccharide lipid A => UDP + glucosyl-galactosyl-glucosyl-inner core oligosaccharide lipid A  (cytosol)

9. glucosyltransferase III (LPS core synthesis)
   UDP-glucose + glucosyl-galactosyl-glucosyl-inner core oligosaccharide lipid A => UDP + glucosyl-glucosyl-galactosyl-glucosyl-inner core oligosaccharide lipid A  (cytosol)

10. heptosyltransferase IV (LPS core synthesis)
   ADP-L-glycero-D-manno-heptose + glucosyl-glucosyl-galactosyl-glucosyl-inner core oligosaccharide lipid A => ADP + core oligosaccharide lipid A  (cytosol)

Subsystem: Lipopolysaccharide Biosynthesis / Recycling